One subsystem of Lactobacillus plantarum strain BDGP2 (Tjmoutinho/Lactobacillus), a genome-scale metabolic model of Lactiplantibacillus plantarum: 8 reactions and 7 genes.
The model file names no subsystems; reactions are grouped by the subsystem or pathway that their identifiers have in BiGG, VMH, KEGG or MetaCyc, so a group may be only a fragment of its pathway.

1. ATP:thiamine diphosphotransferase, EC 2.7.6.2
   ATP + Thiamin <=> AMP + TPP + H+  (cytosol)
   Genes: 1590_._549_._peg_._1030

2. ATP:thiamin-phosphate phosphotransferase, EC 2.7.4.16
   ATP + H+ + Thiamine phosphate <=> ADP + TPP  (cytosol)
   Genes: 1590_._549_._peg_._927

3. Thiamin hydrolase, EC 3.5.99.2
   H2O + Thiamin => H+ + Toxopyrimidine + 4-Methyl-5--2-hydroxyethyl-thiazole  (cytosol)
   Genes: 1590_._549_._peg_._2898

4. ATP:4-amino-5-hydroxymethyl-2-methylpyrimidine 5-phosphotransferase, EC 2.7.1.49
   ATP + Toxopyrimidine <=> ADP + H+ + 4-Amino-5-phosphomethyl-2-methylpyrimidine  (cytosol)
   Genes: 1590_._549_._peg_._2796

5. ATP:4-amino-2-methyl-5-phosphomethylpyrimidine phosphotransferase, EC 2.7.4.7
   ATP + H+ + 4-Amino-5-phosphomethyl-2-methylpyrimidine <=> ADP + 4-Amino-2-methyl-5-diphosphomethylpyrimidine  (cytosol)
   Genes: 1590_._549_._peg_._2796

6. 2-methyl-4-amino-5-hydroxymethylpyrimidine-diphosphate:4-methyl-5-(2-phosphoethyl)-thiazole 2-methyl-4-aminopyridine-5-methenyltransferase, EC 2.5.1.3
   4-Methyl-5--2-phosphoethyl-thiazole + 4-Amino-2-methyl-5-diphosphomethylpyrimidine <=> PPi + Thiamine phosphate  (cytosol)
   Genes: 1590_._549_._peg_._2797

7. ATP:4-methyl-5-(2-hydroxyethyl)-thiazole 2-phosphotransferase, EC 2.7.1.50
   ATP + 4-Methyl-5--2-hydroxyethyl-thiazole <=> ADP + H+ + 4-Methyl-5--2-phosphoethyl-thiazole  (cytosol)
   Genes: 1590_._549_._peg_._2795

8. 1-Deoxy-D-xylulose-5-phosphate pyruvate-lyase (carboxylating), EC 2.2.1.7
   Pyruvate + H+ + Glyceraldehyde3-phosphate => CO2 + 1-deoxy-D-xylulose5-phosphate  (cytosol)
   Genes: 1590_._549_._peg_._1746

Genes: 1590_._549_._peg_._2797, 1590_._549_._peg_._2796, 1590_._549_._peg_._1030, 1590_._549_._peg_._2898, 1590_._549_._peg_._1746, 1590_._549_._peg_._2795, 1590_._549_._peg_._927

Subsystem: Thiamine metabolism